KBase model GCF_000354175.2: Pantothenate and CoA biosynthesis
Organism: Vibrio alginolyticus NBRC 15630 = ATCC 17749
12 reactions and 10 genes.
The model file names no subsystems; reactions are grouped by the subsystem or pathway that their identifiers have in BiGG, VMH, KEGG or MetaCyc, so a group may be only a fragment of its pathway.

1. ATP:pantothenate 4'-phosphotransferase (rxn12510_c0), EC 2.7.1.33
   ATP + PAN <=> ADP + H+ + 4-phosphopantothenate  (cytosol)
   Genes: N646_RS09965
   KEGG R03018

2. (R)-4'-Phosphopantothenate:L-cysteine ligase (rxn09177_c0), EC 6.3.2.5
   CTP + L-Cysteine + 4-phosphopantothenate => PPi + CMP + 2 H+ + (R)-4'-Phosphopantothenoyl-L-cysteine  (cytosol)
   Genes: N646_RS11790
   KEGG R04231

3. N-[(R)-4'-Phosphopantothenoyl]-L-cysteine carboxy-lyase (rxn02341_c0), EC 4.1.1.36
   H+ + (R)-4'-Phosphopantothenoyl-L-cysteine => CO2 + Phosphopantetheine  (cytosol)
   Genes: N646_RS11790
   KEGG R03269

4. ATP:pantetheine-4'-phosphate adenylyltransferase (rxn02175_c0), EC 2.7.7.3
   ATP + Phosphopantetheine <=> PPi + Dephospho-CoA  (cytosol)
   Genes: N646_RS11825
   KEGG R03035

5. ATP:dephospho-CoA 3'-phosphotransferase (rxn00100_c0), EC 2.7.1.24
   ATP + Dephospho-CoA => ADP + CoA + H+  (cytosol)
   Genes: N646_RS07810
   KEGG R00130

6. (R)-4'-Phosphopantothenate:L-cysteine ligase (rxn12512_c0), EC 6.3.2.5, 6.3.2.51
   ATP + L-Cysteine + 4-phosphopantothenate => PPi + AMP + 2 H+ + (R)-4'-Phosphopantothenoyl-L-cysteine  (cytosol)
   Genes: N646_RS11790
   KEGG R04230

7. (R)-Pantoate:NADP+ 2-oxidoreductase (rxn01790_c0), EC 1.1.1.169
   NADP + Pantoate <=> NADPH + H+ + 2-Dehydropantoate  (cytosol)
   Genes: N646_RS11045 or N646_RS07100
   KEGG R02472

8. 5,10-Methylenetetrahydrofolate:3-methyl-2-oxobutanoate hydroxymethyltransferase (rxn00912_c0), EC 2.1.2.11
   H2O + 3-Methyl-2-oxobutanoate + 5-10-Methylenetetrahydrofolate <=> Tetrahydrofolate + 2-Dehydropantoate  (cytosol)
   Genes: N646_RS07710
   KEGG R01226

9. 2,3-Dihydroxy-3-methylbutanoate:NADP+ oxidoreductase (isomerizing) (rxn02186_c0), EC 1.1.1.86
   NADPH + H+ + ALCTT <=> NADP + 2,3-Dihydroxy-isovalerate  (cytosol)
   Genes: N646_RS11045
   KEGG R03051

10. 2,3-Dihydroxy-3-methylbutanoate hydro-lyase (rxn00898_c0), EC 4.2.1.9
   2,3-Dihydroxy-isovalerate => H2O + 3-Methyl-2-oxobutanoate  (cytosol)
   Genes: N646_RS10760
   KEGG R01209

11. [Acyl-carrier-protein] 4'-pantetheine-phosphohydrolase (rxn06022_c0), EC 3.1.4.14
   H2O + ACP => 2 H+ + Phosphopantetheine + apo-ACP  (cytosol)
   Genes: N646_RS20900
   KEGG R01623

12. CoA:apo-[acyl-carrier-protein] pantetheinephosphotransferase (rxn06023_c0), EC 2.7.8.-, 2.7.8.7
   CoA + apo-ACP <=> Adenosine 3-5-bisphosphate + ACP  (cytosol)
   Genes: N646_RS08050
   KEGG R01625